Base excision repair - Mycoplasmopsis bovis HB0801
KEGG pathway mbi03410
Organism: Mycoplasmopsis bovis HB0801 (Prokaryotes > Bacteria > Mycoplasmatota > Mycoplasmopsis)
Genes are placed on KEGG's reference pathway by orthology. The organism may not use every step.
Class: Genetic Information Processing > Replication and repair

Base excision repair (BER) is the predominant DNA damage repair pathway for the processing of small base lesions, derived from oxidation and alkylation damages. BER is normally defined as DNA repair initiated by lesion-specific DNA glycosylases and completed by either of the two sub-pathways: short-patch BER where only one nucleotide is replaced and long-patch BER where 2-13 nucleotides are replaced. Each sub-pathway of BER relies on the formation of protein complexes that assemble at the site of the DNA lesion and facilitate repair in a coordinated fashion. This process of complex formation appears to provide an increase in specificity and efficiency to the BER pathway, thereby facilitating the maintenance of genome integrity by preventing the accumulation of highly toxic repair intermediates.

Genes
ung (Mbov_0075): uracil-DNA glycosylase [K03648; EC 3.2.2.27]
mutM (Mbov_0486): formamidopyrimidine-DNA glycosylase [K10563; EC 3.2.2.23, 4.2.99.18]
nfo (Mbov_0574): deoxyribonuclease IV [K01151; EC 3.1.21.2]
Mbov_0520: DNA ligase [K01972; EC 6.5.1.2]
